Tyrosine, Tryptophan, and Phenylalanine Metabolism in Corynebacterium glutamicum ATCC 13032
Subsystem of No description (dengxiao01/model_contorl), a genome-scale metabolic model of Corynebacterium glutamicum ATCC 13032. It holds 10 reactions and 11 genes.
The model file names no subsystems; reactions are grouped by the subsystem or pathway that their identifiers have in BiGG, VMH, KEGG or MetaCyc, so a group may be only a fragment of its pathway.

reaction | equation | compartment | EC | gene rule | PMID
mnxr104379 | 3-phosphoshikimate + H(+) + ADP <=> ATP + shikimate | generic compartment 1 | 2.7.1.71 | aroK;Cgl1622;cg1828 | -
mnxr145290 | CO2 + (1S,2R)-1-C-(indol-3-yl)glycerol 3-phosphate + H2O <=> 1-(2-carboxyphenylamino)-1-deoxy-D-ribulose 5-phosphate + H(+) | generic compartment 1 | 4.1.1.48 | trpC;trpCF;Cgl3033;cg3362 | -
mnxr151441 | CO2 + 3-phenylpyruvate + H2O <=> H(+) + prephenate | generic compartment 1 | 4.2.1.51, 4.2.1.91 | pheA;Cgl2899;cg3207 | -
mnxr153354 | 7-phospho-2-dehydro-3-deoxy-D-arabino-heptonate <=> 3-dehydroquinate + phosphate | generic compartment 1 | 4.2.3.4 | aroB;Cgl1621;cg1827 | -
mnxr146204 | NADH + H(+) + 3-dehydroquinate <=> L-quinate + NAD(+) | generic compartment 1 | 1.1.1.166, 1.1.1.24, 1.1.1.282 | aroE;qsuD | -
mnxr153359 | 3-dehydroshikimate + H2O <=> 3-dehydroquinate | generic compartment 1 | 4.2.1.10 | aroQ;aroD;Cgl0423;cg0503 | -
mnxr190678 | 5-phospho-alpha-D-ribose 1-diphosphate + anthranilate <=> diphosphate + N-(5-phospho-beta-D-ribosyl)anthranilate | generic compartment 1 | 2.4.2.18 | trpD;Cgl3032;cg3361 | -
mnxr95843 | anthranilate + H(+) + pyruvate + L-glutamate <=> chorismate + L-glutamine | generic compartment 1 | 4.1.3.27 | trpE;Cgl3029;cg3359 or trpG;Cgl3031;cg3360 | -
mnxr96709 | 5-O-(1-carboxyvinyl)-3-phosphoshikimate <=> chorismate + phosphate | generic compartment 1 | 4.2.3.5 | aroC;Cgl1623;cg1829 | -
mnxr97218 | 7-phospho-2-dehydro-3-deoxy-D-arabino-heptonate + phosphate <=> D-erythrose 4-phosphate + phosphoenolpyruvate + H2O | generic compartment 1 | 2.5.1.54, 2.5.1.55, 4.1.2.15 | aroG;aroF;Cgl0990;cg1129 | -

Genes: aroK;Cgl1622;cg1828, trpC;trpCF;Cgl3033;cg3362, aroE;qsuD, pheA;Cgl2899;cg3207, aroB;Cgl1621;cg1827, aroQ;aroD;Cgl0423;cg0503, trpD;Cgl3032;cg3361, trpE;Cgl3029;cg3359, trpG;Cgl3031;cg3360, aroC;Cgl1623;cg1829, aroG;aroF;Cgl0990;cg1129